One subsystem of GCA_000018045.1 (dienerlab/2026_strain_course), a genome-scale metabolic model of an organism or community that the file does not name: 3 reactions and 8 genes.

1. Pyruvaldehyde:NAD+ oxidoreductase, EC 1.2.1.22
   H2O + NAD + 2-Oxopropanal => 2 H+ + Pyruvate + NADH  (cytosol)
   Genes: CP000822_1_1206 or CP000822_1_1231 or CP000822_1_1289 or CP000822_1_2136 or CP000822_1_3338 or CP000822_1_3857 or CP000822_1_4186
   KEGG R00203; MetaNetX MNXR106430

2. rxn01619, EC 4.1.2.53
   2-Dehydro-3-deoxy-L-rhamnonate <=> Pyruvate + L-Lactaldehyde  (cytosol)
   Genes: CP000822_1_3761
   KEGG R02261; MetaNetX MNXR107415

3. (S)-lactaldehyde:NAD+ oxidoreductase, EC 1.2.1.21
   H2O + NAD + L-Lactaldehyde => 2 H+ + NADH + L-Lactate  (cytosol)
   Genes: CP000822_1_1206 or CP000822_1_1231 or CP000822_1_1289 or CP000822_1_2136 or CP000822_1_3338 or CP000822_1_3857 or CP000822_1_4186
   KEGG R01446; MetaNetX MNXR101018

Subsystem: L-rhamnose degradation II